Inositol phosphate metabolism in Olsenella uli (strain ATCC 49627 / DSM 7084 / CIP 109912 / JCM 12494 / VPI D76D-27C)
Subsystem of Path2Models BMID000000140596, a genome-scale metabolic model of Olsenella uli (strain ATCC 49627 / DSM 7084 / CIP 109912 / JCM 12494 / VPI D76D-27C). It holds 3 reactions and 5 genes.
The model assigns no subsystems; reactions are grouped by the KEGG pathway of their KEGG reaction, so a group may be only a fragment of its pathway. Arrows are two-way because the pipeline did not curate directions.

1. D-glyceraldehyde-3-phosphate aldose-ketose-isomerase (MNXR5115_i), EC 5.3.1.1
   glycerone phosphate <=> D-glyceraldehyde 3-phosphate  (intracellular)
   Genes: OLSU_RS00555 or tpiA or MetaCyc_GHMD_111_MONOMER or MetaCyc_GHMD_1302_MONOMER

2. 3-Oxopropanoate:NAD+ oxidoreductase (decarboxylating, CoA-acetylating) (MNXR3607_i), EC 1.2.1.-, 1.2.1.18, 1.2.1.27
   CoA + 3-oxopropanoate + NAD(+) <=> NADH(2-) + CO(2) + acetyl-CoA(4-)  (intracellular)
   Genes: OLSU_RS00920

3. 3-Oxopropanoate:NADP+ oxidoreductase (decarboxylating, CoA-acetylating) (MNXR5704_i), EC 1.2.1.-, 1.2.1.18
   CO(2) + acetyl-CoA(4-) + NADPH <=> CoA + 3-oxopropanoate + NADP(+)  (intracellular)
   Genes: OLSU_RS00920

Genes: OLSU_RS00555, tpiA, MetaCyc_GHMD_111_MONOMER, MetaCyc_GHMD_1302_MONOMER, OLSU_RS00920